One subsystem of AGORA2 Acinetobacter baumannii AB TG27335, a genome-scale metabolic model of Acinetobacter baumannii AB TG27335, version 2.01: 10 reactions and 16 genes.

- L-Aspartate 4-semialdehyde + Pyruvate <=> 4-hydroxy-tetrahydrodipicolinate + H2O + H+ in the cytosol. 4-hydroxy-tetrahydrodipicolinate synthase, encoded by 1221286.3.1616.peg or 1221286.3.2638.peg or 1221286.3.3409.peg.
- 4-hydroxy-tetrahydrodipicolinate + H+ + NADH <=> H2O + NAD+ + 2,3,4,5-Tetrahydrodipicolinate in the cytosol. 4-hydroxy-tetrahydrodipicolinate reductase, encoded by 1221286.3.2663.peg.
- H2O + Succinyl-CoA + 2,3,4,5-Tetrahydrodipicolinate => CoA + N-Succinyl-2-L-amino-6-oxoheptanedioate in the cytosol. tetrahydrodipicolinate succinylase (EC 2.3.1.117), encoded by 1221286.3.2027.peg. MetaNetX MNXR5036.
- 2-Oxoglutarate + N-Succinyl-LL-2,6-diaminoheptanedioate <=> L-glutamate + N-Succinyl-2-L-amino-6-oxoheptanedioate in the cytosol. succinyldiaminopimelate transaminase (EC 2.6.1.17), encoded by 1221286.3.2520_10.peg. MetaNetX MNXR32377.
- 2-Oxoglutarate + N6-Acetyl-LL-2,6-diaminoheptanedioate <=> N Acetyl L 2 amino 6 oxopimelate + L-glutamate in the cytosol. Acetyl-L,L-diaminopimelate aminotransferase (EC 2.6.1.-), encoded by 1221286.3.1173.peg or 1221286.3.1245.peg or 1221286.3.3143.peg. MetaNetX MNXR36038.
- H2O + N6-Acetyl-LL-2,6-diaminoheptanedioate <=> LL-2,6-Diaminoheptanedioate + Acetate in the cytosol. N-acetyl-L,L-diaminopimelate deacetylase (EC 3.5.1.47), encoded by 1221286.3.1217_17.peg. MetaNetX MNXR6536.
- LL-2,6-Diaminoheptanedioate <=> meso-2,6-Diaminoheptanedioate in the cytosol. diaminopimelate epimerase (EC 5.1.1.7), encoded by B783_RS0106470. MetaNetX MNXR1432.
- meso-2,6-Diaminoheptanedioate + H+ => CO2 + L-lysine in the cytosol. diaminopimelate decarboxylase (EC 4.1.1.20), encoded by 1221286.3.2452_22.peg or 1221286.3.3763_21.peg or 1221286.3.474_22.peg. MetaNetX MNXR1430.
- L-lysine <=> (3S)-3,6-Diaminohexanoate in the cytosol. Lysine 2,3-aminomutase (EC 5.4.3.2), encoded by B783_RS0110080. MetaNetX MNXR3345.
- H2O + N-Succinyl-LL-2,6-diaminoheptanedioate => LL-2,6-Diaminoheptanedioate + Succinate in the cytosol. succinyl-diaminopimelate desuccinylase (EC 3.5.1.18), encoded by 1221286.3.3086.peg. MetaNetX MNXR4792.

Subsystem: Lysine metabolism